One subsystem of ecModel_batch (SysBioChalmers/EnzymeConstrained_humanModels), a genome-scale metabolic model of Homo sapiens: 23 reactions and 11 genes.

1. (arm)
   H+ + L-arabinose + NADPH => pmet_HMR_8341  (cytosol)
   Genes: AKR7A2 or AKR1B1 or AKR1A1

2. (No1)
   pmet_HMR_8341 [cytosol] + 1.5518e-06 prot_O43488 [extracellular] => L-arabitol [cytosol] + NADP+ [cytosol]
   Genes: AKR7A2

3. (reversible)
   L-arabitol + NAD+ => H+ + L-xylulose + NADH  (cytosol)

4. HMR_8342
   H+ + L-xylulose + NADH => L-arabitol + NAD+  (cytosol)

5. (No1)
   H+ [cytosol] + L-xylulose [cytosol] + NADPH [cytosol] + 0.00018519 prot_Q7Z4W1 [extracellular] => NADP+ [cytosol] + xylitol [cytosol]
   Genes: DCXR

6. (arm)
   NAD+ + xylitol => pmet_HMR_4591  (cytosol)
   Genes: PECR or MECR

7. (No1)
   pmet_HMR_4591 [cytosol] + 8.7627e-05 prot_Q9BY49 [extracellular] => H+ [cytosol] + L-xylulose [cytosol] + NADH [cytosol]
   Genes: PECR

8. (No2)
   pmet_HMR_4591 [cytosol] + 7.8006e-07 prot_Q9BV79 [extracellular] => H+ [cytosol] + L-xylulose [cytosol] + NADH [cytosol]
   Genes: MECR

9. (No1)
   NAD+ [cytosol] + xylitol [cytosol] + 0.00010288 prot_Q00796 [extracellular] => D-xylulose [cytosol] + H+ [cytosol] + NADH [cytosol]
   Genes: SORD

10. (reversible) (No1)
   ATP [cytosol] + D-xylulose [cytosol] + 7.9365e-06 prot_O75191 [extracellular] => ADP [cytosol] + D-xylulose-5-phosphate [cytosol] + H+ [cytosol]
   Genes: XYLB

11. (No1)
   ADP [cytosol] + D-xylulose-5-phosphate [cytosol] + H+ [cytosol] + 7.9365e-06 prot_O75191 [extracellular] => ATP [cytosol] + D-xylulose [cytosol]
   Genes: XYLB

12. (reversible) (No1)
   NADP+ [cytosol] + xylitol [cytosol] + 1.9425e-06 prot_P15121 [extracellular] => D-xylose [cytosol] + H+ [cytosol] + NADPH [cytosol]
   Genes: AKR1B1

13. (No1)
   D-xylose [cytosol] + H+ [cytosol] + NADPH [cytosol] + 0.0001634 prot_P15121 [extracellular] => NADP+ [cytosol] + xylitol [cytosol]
   Genes: AKR1B1

14. (No2)
   1.9425e-06 prot_P15121 [extracellular] + pmet_HMR_8341 [cytosol] => L-arabitol [cytosol] + NADP+ [cytosol]
   Genes: AKR1B1

15. (No3)
   4.2735e-05 prot_P14550 [extracellular] + pmet_HMR_8341 [cytosol] => L-arabitol [cytosol] + NADP+ [cytosol]
   Genes: AKR1A1

16. (No1)
   H2O [cytosol] + UDP-glucuronate [cytosol] + 5.0875e-08 prot_Q9Y673 [extracellular] => D-glucuronate 1-phosphate [cytosol] + 2 H+ [cytosol] + UMP [cytosol]
   Genes: ALG5

17. (No1)
   H2O [cytosol] + UDP-glucuronate [cytosol] + 0.00016437 prot_Q8NBZ7 [extracellular] => glucuronate [cytosol] + H+ [cytosol] + UDP [cytosol]
   Genes: UXS1

18. (No1)
   glucuronate [cytosol] + H+ [cytosol] + NADPH [cytosol] + 4.2735e-05 prot_P14550 [extracellular] => L-gulonate [cytosol] + NADP+ [cytosol]
   Genes: AKR1A1

19. (reversible) (No1)
   L-gulonate [cytosol] + NAD+ [cytosol] + 3.7538e-05 prot_Q9Y2S2 [extracellular] => 3-dehydro-L-gulonate [cytosol] + H+ [cytosol] + NADH [cytosol]
   Genes: CRYL1

20. (No1)
   3-dehydro-L-gulonate [cytosol] + H+ [cytosol] + NADH [cytosol] + 3.7538e-05 prot_Q9Y2S2 [extracellular] => L-gulonate [cytosol] + NAD+ [cytosol]
   Genes: CRYL1

21. (reversible) (No1)
   L-gulonate [cytosol] + NADP+ [cytosol] + 2.0839e-07 prot_P14550 [extracellular] => glucuronate [cytosol] + H+ [cytosol] + NADPH [cytosol]
   Genes: AKR1A1

22. (No1)
   glucuronate [endoplasmic reticulum] + H+ [endoplasmic reticulum] + NADPH [endoplasmic reticulum] + 4.2735e-05 prot_P14550 [extracellular] => L-gulonate [endoplasmic reticulum] + NADP+ [endoplasmic reticulum]
   Genes: AKR1A1

23. (reversible) (No1)
   L-gulonate [endoplasmic reticulum] + NADP+ [endoplasmic reticulum] + 2.0839e-07 prot_P14550 [extracellular] => glucuronate [endoplasmic reticulum] + H+ [endoplasmic reticulum] + NADPH [endoplasmic reticulum]
   Genes: AKR1A1

Subsystem: Pentose and glucuronate interconversions